NAD biosynthesis in Saccharomyces cerevisiae
Subsystem of Lahtvee2016 - Automatically generated model for S. cerevisiae - etoh20_1 (BioModels MODEL1511100000), a genome-scale metabolic model of Saccharomyces cerevisiae. It holds 4 reactions.

1. Purine-nucleoside phosphorylase, EC 2.4.2.1
   adenosine + phosphate <=> alpha-D-ribose 1-phosphate + adenine  (cytosol)

2. Purine-nucleoside phosphorylase, EC 2.4.2.1
   guanosine + phosphate <=> alpha-D-ribose 1-phosphate + guanine  (cytosol)

3. NADH kinase POS5, mitochondrial, EC 2.7.1.86
   ATP + NAD(+) => ADP + NADP(+)  (cytosol)

4. NADP phosphatase, EC 3.1.2.-
   NADP(+) + H2O => NAD(+) + phosphate  (cytosol)